iJO1366 (benit005/ADI_pathway): Biomass and maintenance functions
Organism: Escherichia coli str. K-12 substr. MG1655
4 reactions and 2 genes.
The model file names no subsystems; reactions are grouped by the subsystem or pathway that their identifiers have in BiGG, VMH, KEGG or MetaCyc, so a group may be only a fragment of its pathway.

1. E. coli biomass objective function (iJO1366) - WT - with 53.95 GAM estimate
   0.000223 10-Formyltetrahydrofolate [cytosol] + 0.000223 2-Demethylmenaquinol 8 [cytosol] + 2.5e-05 [2Fe-2S] iron-sulfur cluster [cytosol] + 0.000248 [4Fe-4S] iron-sulfur cluster [cytosol] + 0.000223 5-Methyltetrahydrofolate [cytosol] + 0.000279 Acetyl-CoA [cytosol] + 0.000223 Adenosylcobalamin [cytosol] + 0.499149 L-Alanine [cytosol] + 0.000223 S-Adenosyl-L-methionine [cytosol] + 0.28742 L-Arginine [cytosol] + 0.234232 L-Asparagine [cytosol] + 0.234232 L-Aspartate [cytosol] + 54.12 ATP [cytosol] + 0.000116 Bis-molybdopterin guanine dinucleotide [cytosol] + 2e-06 Biotin [cytosol] + 0.004952 Calcium [cytosol] + 0.000223 Chorismate [cytosol] + 0.004952 Chloride [cytosol] + 0.002944 Cardiolipin (tetrahexadecanoyl, n-C16:0) [periplasm] + 0.00229 Cardiolipin (tetrahexadec-9-enoyl, n-C16:1) [periplasm] + 0.00118 Cardiolipin (tetraoctadec-11-enoyl, n-C18:1) [periplasm] + 0.000168 Coenzyme A [cytosol] + 2.4e-05 Co2+ [cytosol] + 0.008151 Core oligosaccharide lipid A [extracellular space] + 0.129799 CTP [cytosol] + 0.000674 Copper [cytosol] + 0.088988 L-Cysteine [cytosol] + 0.024805 DATP [cytosol] + 0.025612 DCTP [cytosol] + 0.025612 DGTP [cytosol] + 0.024805 DTTP [cytosol] + 0.000223 Enterochelin [cytosol] + 0.000223 Flavin adenine dinucleotide oxidized [cytosol] + 0.006388 Fe2+ [cytosol] + 0.007428 Iron (Fe3+) [cytosol] + 0.255712 L-Glutamine [cytosol] + 0.255712 L-Glutamate [cytosol] + 0.595297 Glycine [cytosol] + 0.154187 Glycogen [cytosol] + 0.000223 Reduced glutathione [cytosol] + 0.209121 GTP [cytosol] + 48.7529 H2O [cytosol] + 0.000223 Heme O [cytosol] + 0.092056 L-Histidine [cytosol] + 0.282306 L-Isoleucine [cytosol] + 0.18569 Potassium [cytosol] + 0.437778 L-Leucine [cytosol] + 3e-06 Lipoate (protein bound) [cytosol] + 0.333448 L-Lysine [cytosol] + 3.1e-05 Malonyl CoA [cytosol] + 0.149336 L-Methionine [cytosol] + 0.008253 Magnesium [cytosol] + 0.000223 5,10-Methylenetetrahydrofolate [cytosol] + 0.000658 Manganese [cytosol] + 7e-06 Molybdate [cytosol] + 7e-06 Molybdopterin cytosine dinucleotide [cytosol] + 7e-06 Molybdopterin guanine dinucleotide [cytosol] + 0.000223 Menaquinol 8 [cytosol] + 0.001345 Two linked disacharide tripeptide murein units (uncrosslinked, middle of chain) [periplasm] + 0.000605 Two disacharide linked murein units, tripeptide crosslinked tetrapeptide (A2pm->D-ala) (middle of chain) [periplasm] + 0.005381 Two linked disacharide tetrapeptide murein units (uncrosslinked, middle of chain) [periplasm] + 0.005448 Two disacharide linked murein units, tetrapeptide corsslinked tetrapeptide (A2pm->D-ala) (middle of chain) [periplasm] + 0.000673 Three disacharide linked murein units (tetrapeptide crosslinked tetrapeptide (A2pm->D-ala) & tetrapeptide corsslinked tetrapeptide (A2pm->D-ala)) (middle of chain) [periplasm] + 0.001787 Nicotinamide adenine dinucleotide [cytosol] + 4.5e-05 Nicotinamide adenine dinucleotide - reduced [cytosol] + 0.000112 Nicotinamide adenine dinucleotide phosphate [cytosol] + 0.000335 Nicotinamide adenine dinucleotide phosphate - reduced [cytosol] + 0.012379 Ammonium [cytosol] + 0.000307 Nickel [cytosol] + 0.012366 Phosphatidylethanolamine (dihexadecanoyl, n-C16:0) [cytosol] + 0.031798 Phosphatidylethanolamine (dihexadecanoyl, n-C16:0) [periplasm] + 0.009618 Phosphatidylethanolamine (dihexadec-9enoyl, n-C16:1) [cytosol] + 0.024732 Phosphatidylethanolamine (dihexadec-9enoyl, n-C16:1) [periplasm] + 0.004957 Phosphatidylethanolamine (dioctadec-11-enoyl, n-C18:1) [cytosol] + 0.012747 Phosphatidylethanolamine (dioctadec-11-enoyl, n-C18:1) [periplasm] + 0.005707 Phosphatidylglycerol (dihexadecanoyl, n-C16:0) [cytosol] + 0.004892 Phosphatidylglycerol (dihexadecanoyl, n-C16:0) [periplasm] + 0.004439 Phosphatidylglycerol (dihexadec-9-enoyl, n-C16:1) [cytosol] + 0.003805 Phosphatidylglycerol (dihexadec-9-enoyl, n-C16:1) [periplasm] + 0.002288 Phosphatidylglycerol (dioctadec-11-enoyl, n-C18:1) [cytosol] + 0.001961 Phosphatidylglycerol (dioctadec-11-enoyl, n-C18:1) [periplasm] + 0.180021 L-Phenylalanine [cytosol] + 0.000223 Protoheme [cytosol] + 0.214798 L-Proline [cytosol] + 0.03327 Putrescine [cytosol] + 0.000223 Pyridoxal 5'-phosphate [cytosol] + 0.000223 Ubiquinol-8 [cytosol] + 0.000223 Riboflavin [cytosol] + 0.209684 L-Serine [cytosol] + 0.000223 Siroheme [cytosol] + 0.004126 Sulfate [cytosol] + 0.006744 Spermidine [cytosol] + 9.8e-05 Succinyl-CoA [cytosol] + 0.000223 5,6,7,8-Tetrahydrofolate [cytosol] + 0.000223 Thiamine diphosphate [cytosol] + 0.246506 L-Threonine [cytosol] + 0.055234 L-Tryptophan [cytosol] + 0.133993 L-Tyrosine [cytosol] + 5.5e-05 Undecaprenyl diphosphate [cytosol] + 0.140101 UTP [cytosol] + 0.411184 L-Valine [cytosol] + 0.000324 Zinc [cytosol] => 53.95 ADP [cytosol] + 53.95 H+ [cytosol] + 53.9459 Phosphate [cytosol] + 0.749831 Diphosphate [cytosol]

2. E. coli biomass objective function (iJO1366) - core - with 53.95 GAM estimate
   0.000223 10-Formyltetrahydrofolate [cytosol] + 2.6e-05 [2Fe-2S] iron-sulfur cluster [cytosol] + 0.000223 2-Octaprenyl-6-hydroxyphenol [cytosol] + 0.00026 [4Fe-4S] iron-sulfur cluster [cytosol] + 0.513689 L-Alanine [cytosol] + 0.000223 S-Adenosyl-L-methionine [cytosol] + 0.295792 L-Arginine [cytosol] + 0.241055 L-Asparagine [cytosol] + 0.241055 L-Aspartate [cytosol] + 54.1248 ATP [cytosol] + 0.000122 Bis-molybdopterin guanine dinucleotide [cytosol] + 2e-06 Biotin [cytosol] + 0.005205 Calcium [cytosol] + 0.005205 Chloride [cytosol] + 0.000576 Coenzyme A [cytosol] + 2.5e-05 Co2+ [cytosol] + 0.133508 CTP [cytosol] + 0.000709 Copper [cytosol] + 0.09158 L-Cysteine [cytosol] + 0.026166 DATP [cytosol] + 0.027017 DCTP [cytosol] + 0.027017 DGTP [cytosol] + 0.026166 DTTP [cytosol] + 0.000223 Flavin adenine dinucleotide oxidized [cytosol] + 0.006715 Fe2+ [cytosol] + 0.007808 Iron (Fe3+) [cytosol] + 0.26316 L-Glutamine [cytosol] + 0.26316 L-Glutamate [cytosol] + 0.612638 Glycine [cytosol] + 0.215096 GTP [cytosol] + 48.6015 H2O [cytosol] + 0.094738 L-Histidine [cytosol] + 0.290529 L-Isoleucine [cytosol] + 0.195193 Potassium [cytosol] + 0.019456 KDO(2)-lipid IV(A) [extracellular space] + 0.450531 L-Leucine [cytosol] + 0.343161 L-Lysine [cytosol] + 0.153686 L-Methionine [cytosol] + 0.008675 Magnesium [cytosol] + 0.000223 5,10-Methylenetetrahydrofolate [cytosol] + 0.000691 Manganese [cytosol] + 7e-06 Molybdate [cytosol] + 0.013894 Two disacharide linked murein units, pentapeptide crosslinked tetrapeptide (A2pm->D-ala) (middle of chain) [periplasm] + 0.001831 Nicotinamide adenine dinucleotide [cytosol] + 0.000447 Nicotinamide adenine dinucleotide phosphate [cytosol] + 0.013013 Ammonium [cytosol] + 0.000323 Nickel [cytosol] + 0.017868 Phosphatidylethanolamine (dihexadecanoyl, n-C16:0) [cytosol] + 0.045946 Phosphatidylethanolamine (dihexadecanoyl, n-C16:0) [periplasm] + 0.054154 Phosphatidylethanolamine (dihexadec-9enoyl, n-C16:1) [cytosol] + 0.02106 Phosphatidylethanolamine (dihexadec-9enoyl, n-C16:1) [periplasm] + 0.185265 L-Phenylalanine [cytosol] + 0.000223 Protoheme [cytosol] + 0.221055 L-Proline [cytosol] + 0.000223 Pyridoxal 5'-phosphate [cytosol] + 0.000223 Riboflavin [cytosol] + 0.215792 L-Serine [cytosol] + 0.000223 Siroheme [cytosol] + 0.004338 Sulfate [cytosol] + 0.000223 5,6,7,8-Tetrahydrofolate [cytosol] + 0.000223 Thiamine diphosphate [cytosol] + 0.253687 L-Threonine [cytosol] + 0.056843 L-Tryptophan [cytosol] + 0.137896 L-Tyrosine [cytosol] + 5.5e-05 Undecaprenyl diphosphate [cytosol] + 0.144104 UTP [cytosol] + 0.423162 L-Valine [cytosol] + 0.000341 Zinc [cytosol] => 53.95 ADP [cytosol] + 53.95 H+ [cytosol] + 53.9457 Phosphate [cytosol] + 0.773903 Diphosphate [cytosol] Closed in the default model.

3. ATP maintenance requirement, EC 3.6.1.5, 3.6.3.34, 3.6.3.20, 3.6.3.53, 3.6.3.8, 3.6.3.32, 3.6.4.12, 3.6.3.48, 3.6.3.40, 3.6.3.9, 3.6.3.23, 3.6.3.22, 3.6.3.54, 3.6.3.1, 3.6.1.8, 3.6.3.29, 3.6.3.17, 3.6.3.50, 3.6.3.39, 3.6.3.19, 3.6.3.4, 3.6.3.35, 3.6.3.16, 3.6.4.4, 3.6.3.37, 3.6.4.8, 3.6.3.31, 3.6.3.6, 3.6.4.5, 3.6.3.52, 3.6.3.2, 3.6.3.14, 3.6.3.51, 3.6.3.25, 3.6.3.38, 3.6.3.33, 3.6.3.43, 3.6.4.10, 3.6.4.13, 3.6.3.3, 3.6.3.10, 3.6.3.24, 3.6.3.44, 3.6.3.15, 3.6.3.5, 3.6.1.3, 3.6.1.15, 3.6.4.2, 3.6.4.3, 3.6.3.42, 3.6.3.11, 3.6.3.28, 3.6.3.30, 3.6.4.1, 3.6.4.11, 3.6.3.47, 3.6.4.6, 3.6.3.36, 3.6.3.21, 3.6.3.12, 3.6.3.18, 3.6.3.26, 3.6.3.27, 3.6.3.7, 3.6.4.9, 3.6.4.7, 3.6.3.46, 3.6.3.41, 3.6.3.49
   ATP + H2O => ADP + H+ + Phosphate  (cytosol)

4. Nucleoside-triphosphatase (ATP), EC 3.6.1.5, 3.6.3.34, 3.6.3.20, 3.6.3.53, 3.6.3.8, 3.6.3.32, 3.6.4.12, 3.6.3.48, 3.6.3.40, 3.6.3.9, 3.6.3.23, 3.6.3.22, 3.6.3.54, 3.6.3.1, 3.6.1.8, 3.6.3.29, 3.6.3.17, 3.6.3.50, 3.6.3.39, 3.6.3.19, 3.6.3.4, 3.6.3.35, 3.6.3.16, 3.6.4.4, 3.6.3.37, 3.6.4.8, 3.6.3.31, 3.6.3.6, 3.6.4.5, 3.6.3.52, 3.6.3.2, 3.6.3.14, 3.6.3.51, 3.6.3.25, 3.6.3.38, 3.6.3.33, 3.6.3.43, 3.6.4.10, 3.6.4.13, 3.6.3.3, 3.6.3.10, 3.6.3.24, 3.6.3.44, 3.6.3.15, 3.6.3.5, 3.6.1.3, 3.6.1.15, 3.6.4.2, 3.6.4.3, 3.6.3.42, 3.6.3.11, 3.6.3.28, 3.6.3.30, 3.6.4.1, 3.6.4.11, 3.6.3.47, 3.6.4.6, 3.6.3.36, 3.6.3.21, 3.6.3.12, 3.6.3.18, 3.6.3.26, 3.6.3.27, 3.6.3.7, 3.6.4.9, 3.6.4.7, 3.6.3.46, 3.6.3.41, 3.6.3.49
   ATP + H2O => ADP + H+ + Phosphate  (cytosol)
   Genes: hscC [b0650] or rsgA [b4161]